Cardiolipin Biosynthesis CL(22:5(4Z,7Z,10Z,13Z,16Z)/22:5(4Z,7Z,10Z,13Z,16Z)/22:5(7Z,10Z,13Z,16Z,19Z)/22:6(4Z,7Z,10Z,13Z,16Z,19Z)) (SMP0095455, PW096476)

Organism: Rattus norvegicus
Category: Metabolic

Description:
Cardiolipin (CL) is an important component of the inner mitochondrial membrane where it constitutes about 20% of the total lipid composition. It is essential for the optimal function of numerous enzymes that are involved in mitochondrial energy metabolism (Wikipedia). Cardiolipin biosynthesis occurs mainly in the mitochondria, but there also exists an alternative synthesis route for CDP-diacylglycerol that takes place in the endoplasmic reticulum. This second route may supplement this pathway. All membrane-localized enzymes are coloured dark green in the image. First, dihydroxyacetone phosphate (or glycerone phosphate) from glycolysis is used by the cytosolic enzyme glycerol-3-phosphate dehydrogenase [NAD(+)] to synthesize sn-glycerol 3-phosphate. Second, the mitochondrial outer membrane enzyme glycerol-3-phosphate acyltransferase esterifies an acyl-group to the sn-1 position of sn-glycerol 3-phosphate to form 1-acyl-sn-glycerol 3-phosphate (lysophosphatidic acid or LPA). Third, the enzyme 1-acyl-sn-glycerol-3-phosphate acyltransferase converts LPA into phosphatidic acid (PA or 1,2-diacyl-sn-glycerol 3-phosphate) by esterifying an acyl-group to the sn-2 position of the glycerol backbone. PA is then transferred to the inner mitochondrial membrane to continue cardiolipin synthesis. Fourth, magnesium-dependent phosphatidate cytidylyltransferase catalyzes the conversion of PA into CDP-diacylglycerol. Fifth, CDP-diacylglycerol--glycerol-3-phosphate 3-phosphatidyltransferase synthesizes phosphatidylglycerophosphate (PGP). Sixth, phosphatidylglycerophosphatase and protein-tyrosine phosphatase dephosphorylates PGP to form phosphatidylglycerol (PG). Last, cardiolipin synthase catalyzes the synthesis of cardiolipin by transferring a phosphatidyl group from a second CDP-diacylglycerol to PG. It requires a divalent metal cation cofactor.

Proteins:
Phosphatidate cytidylyltransferase (Cds2, G3V8W2); Phosphatidylglycerophosphatase and protein-tyrosine phosphatase 1 (Ptpmt1, G3V7B6); CDP-diacylglycerol--glycerol-3-phosphate 3-phosphatidyltransferase (Pgs1, D4A5W8); Cardiolipin synthase (CMP-forming) (Crls1, Q5U2V5); Glycerol-3-phosphate dehydrogenase [NAD(+)] (Gpd1l, D3ZAP9); Glycerol-3-phosphate acyltransferase 2, mitochondrial (Gpat2, D3ZI76); 1-acylglycerol-3-phosphate O-acyltransferase 1

Metabolites:
CDP-DG(22:5(4Z,7Z,10Z,13Z,16Z)/22:5(4Z,7Z,10Z,13Z,16Z)); CDP-DG(22:5(7Z,10Z,13Z,16Z,19Z)/22:6(4Z,7Z,10Z,13Z,16Z,19Z)); CL(22:5(4Z,7Z,10Z,13Z,16Z)/22:5(4Z,7Z,10Z,13Z,16Z)/22:5(7Z,10Z,13Z,16Z,19Z)/22:6(4Z,7Z,10Z,13Z,16Z,19Z)); Coenzyme A; Cytidine monophosphate; Cytidine triphosphate; Dihydroxyacetone phosphate; Glycerol 3-phosphate; Hydrogen Ion; LPA(22:5(4Z,7Z,10Z,13Z,16Z)/0:0); NAD; NADH; Osbondoyl-CoA; PA(22:5(4Z,7Z,10Z,13Z,16Z)/22:5(4Z,7Z,10Z,13Z,16Z)); PG(22:5(4Z,7Z,10Z,13Z,16Z)/22:5(4Z,7Z,10Z,13Z,16Z)); PGP(22:5(4Z,7Z,10Z,13Z,16Z)/22:5(4Z,7Z,10Z,13Z,16Z)); Phosphate; Pyrophosphate; Water

Reactions and transport:
1. NADH + Dihydroxyacetone phosphate + Hydrogen Ion => NAD + Glycerol 3-phosphate; catalysed by Glycerol-3-phosphate dehydrogenase [NAD(+)], cytoplasmic (Gpd1l)
2. Osbondoyl-CoA + Glycerol 3-phosphate => Coenzyme A + LPA(22:5(4Z,7Z,10Z,13Z,16Z)/0:0); catalysed by Glycerol-3-phosphate acyltransferase 2, mitochondrial (Gpat2)
3. Osbondoyl-CoA + LPA(22:5(4Z,7Z,10Z,13Z,16Z)/0:0) => Coenzyme A + PA(22:5(4Z,7Z,10Z,13Z,16Z)/22:5(4Z,7Z,10Z,13Z,16Z)); catalysed by 1-acylglycerol-3-phosphate O-acyltransferase 1
4. Transport: PA(22:5(4Z,7Z,10Z,13Z,16Z)/22:5(4Z,7Z,10Z,13Z,16Z)) [Mitochondrial Outer Membrane] => PA(22:5(4Z,7Z,10Z,13Z,16Z)/22:5(4Z,7Z,10Z,13Z,16Z)) [Mitochondrial Inner Membrane]
5. Cytidine triphosphate + PA(22:5(4Z,7Z,10Z,13Z,16Z)/22:5(4Z,7Z,10Z,13Z,16Z)) => CDP-DG(22:5(4Z,7Z,10Z,13Z,16Z)/22:5(4Z,7Z,10Z,13Z,16Z)) + Pyrophosphate; catalysed by Phosphatidate cytidylyltransferase (Cds2); EC 2.7.7.41
6. CDP-DG(22:5(4Z,7Z,10Z,13Z,16Z)/22:5(4Z,7Z,10Z,13Z,16Z)) + Glycerol 3-phosphate => Cytidine monophosphate + PGP(22:5(4Z,7Z,10Z,13Z,16Z)/22:5(4Z,7Z,10Z,13Z,16Z)); catalysed by CDP-diacylglycerol--glycerol-3-phosphate 3-phosphatidyltransferase (Pgs1); EC 2.7.8.5
7. Water + PGP(22:5(4Z,7Z,10Z,13Z,16Z)/22:5(4Z,7Z,10Z,13Z,16Z)) => Phosphate + PG(22:5(4Z,7Z,10Z,13Z,16Z)/22:5(4Z,7Z,10Z,13Z,16Z)); catalysed by Phosphatidylglycerophosphatase and protein-tyrosine phosphatase 1 (Ptpmt1)
8. CDP-DG(22:5(7Z,10Z,13Z,16Z,19Z)/22:6(4Z,7Z,10Z,13Z,16Z,19Z)) + PG(22:5(4Z,7Z,10Z,13Z,16Z)/22:5(4Z,7Z,10Z,13Z,16Z)) => Cytidine monophosphate + CL(22:5(4Z,7Z,10Z,13Z,16Z)/22:5(4Z,7Z,10Z,13Z,16Z)/22:5(7Z,10Z,13Z,16Z,19Z)/22:6(4Z,7Z,10Z,13Z,16Z,19Z)); catalysed by Cardiolipin synthase (CMP-forming) (Crls1)

Linked pathways:
Glycolysis via Dihydroxyacetone phosphate